One subsystem of 1965664.0 (lanl/friendlyNets), a genome-scale metabolic model of Flavonifractor sp. An9: 4 reactions and 5 genes.
The model file names no subsystems; reactions are grouped by the subsystem or pathway that their identifiers have in BiGG, VMH, KEGG or MetaCyc, so a group may be only a fragment of its pathway.

1. S-(hydroxymethyl)glutathione synthase, EC 4.4.1.22
   GSH + Formaldehyde <=> S-(Hydroxymethyl)glutathione  (cytosol)

2. ATP:D-fructose-6-phosphate 1-phosphotransferase, EC 2.7.1.11
   D-fructose-6-phosphate + ATP => D-fructose-1,6-bisphosphate + ADP + H+  (cytosol)
   Genes: WP_087398685.1 or WP_087398678.1

3. D-Fructose-1,6-bisphosphate 1-phosphohydrolase, EC 3.1.3.11
   H2O + D-fructose-1,6-bisphosphate => Phosphate + D-fructose-6-phosphate  (cytosol)
   Genes: WP_087399530.1

4. D-fructose-1,6-bisphosphate D-glyceraldehyde-3-phosphate-lyase (glycerone-phosphate-forming), EC 4.1.2.13
   D-fructose-1,6-bisphosphate <=> Glycerone-phosphate + Glyceraldehyde3-phosphate  (cytosol)
   Genes: WP_087389440.1 or WP_087400507.1

Subsystem: Methane metabolism